Organism: Homo sapiens
Category: Metabolite Pathway / Metabolic

Description
A triglyceride (TG, triacylglycerol, TAG, or triacylglyceride) is an ester derived from glycerol and three fatty acids. Triglycerides are the main constituents of body fat in humans and other animals, as well as vegetable fat. They are also present in the blood to enable the bidirectional transference of adipose fat and blood glucose from the liver, and are a major component of human skin oils. (Wikipedia) De novo biosynthesis of triglycerides is also known as the phosphatidic acid pathway, and it is mainly associated with the liver and adipose tissue. All membrane-localized enzymes are coloured dark green in the image. First, dihydroxyacetone phosphate (or glycerone phosphate) from glycolysis is used by the cytosolic enzyme glycerol-3-phosphate dehydrogenase [NAD(+)] to synthesize sn-glycerol 3-phosphate. Second, the mitochondrial outer membrane enzyme glycerol-3-phosphate acyltransferase esterifies an acyl-group to the sn-1 position of sn-glycerol 3-phosphate to form 1-acyl-sn-glycerol 3-phosphate (lysophosphatidic acid or LPA). The next three steps are localized to the endoplasmic reticulum membrane. The enzyme 1-acyl-sn-glycerol-3-phosphate acyltransferase converts LPA into phosphatidic acid (1,2-diacyl-sn-glycerol 3-phosphate) by esterifying an acyl-group to the sn-2 position of the glycerol backbone. Next, magnesium-dependent phosphatidate phosphatase catalyzes the conversion of phosphatidic acid into diacylglycerol. Last, the enzyme diacylglycerol O-acyltransferase synthesizes triacylglycerol from diacylglycerol and a fatty acyl-CoA.

Proteins
Glycerol-3-phosphate acyltransferase 1, mitochondrial (GPAM, Q9HCL2); Glycerol-3-phosphate dehydrogenase [NAD(+)], cytoplasmic (GPD1, P21695); 1-acyl-sn-glycerol-3-phosphate acyltransferase alpha (AGPAT1, Q99943); Diacylglycerol O-acyltransferase 1 (DGAT1, O75907); Phosphatidate phosphatase LPIN1 (LPIN1, Q14693)

Metabolites
Coenzyme A; DG(14:0/20:5(5Z,8Z,11Z,14Z,17Z)/0:0); Dihydroxyacetone phosphate; Eicosapentaenoyl-CoA; Glycerol 3-phosphate; Hydrogen Ion; LPA(14:0/0:0); NAD; NADH; PA(14:0/20:5(5Z,8Z,11Z,14Z,17Z)); Palmitoleyl-CoA; Phosphate; TG(14:0/20:5(5Z,8Z,11Z,14Z,17Z)/16:1(9Z)); Tetradecanoyl-CoA; Water

Reactions
1. NADH + Dihydroxyacetone phosphate + Hydrogen Ion => NAD + Glycerol 3-phosphate; catalyst: Glycerol-3-phosphate dehydrogenase [NAD(+)], cytoplasmic (GPD1)
2. Tetradecanoyl-CoA + Glycerol 3-phosphate => Coenzyme A + LPA(14:0/0:0); catalyst: Glycerol-3-phosphate acyltransferase 1, mitochondrial (GPAM)
3. Eicosapentaenoyl-CoA + LPA(14:0/0:0) => Coenzyme A + PA(14:0/20:5(5Z,8Z,11Z,14Z,17Z)); catalyst: 1-acyl-sn-glycerol-3-phosphate acyltransferase alpha (AGPAT1)
4. Water + PA(14:0/20:5(5Z,8Z,11Z,14Z,17Z)) => DG(14:0/20:5(5Z,8Z,11Z,14Z,17Z)/0:0) + Phosphate; catalyst: Phosphatidate phosphatase LPIN1 (LPIN1)
5. DG(14:0/20:5(5Z,8Z,11Z,14Z,17Z)/0:0) + Palmitoleyl-CoA => Coenzyme A + TG(14:0/20:5(5Z,8Z,11Z,14Z,17Z)/16:1(9Z)); catalyst: Diacylglycerol O-acyltransferase 1 (DGAT1)

Linked pathways
Glycolysis via Dihydroxyacetone phosphate

References
PMID 18238778, PMID 21873652, PMID 16214399, PMID 8944226, PMID 24549054, PMID 7772607, PMID 14702039, PMID 17974005

Pathway: De Novo Triacylglycerol Biosynthesis TG(14:0/20:5(5Z,8Z,11Z,14Z,17Z)/16:1(9Z)) (SMP0016850, PW017725)